A KEGG organism pathway
Organism: Synechococcus sp. LTW-R (Prokaryotes > Bacteria > Cyanobacteriota > Synechococcus)
Derived from the reference map by orthology, which does not show that the pathway is active here.
Only part of this genome's gene assignments is listed here.

## Reactions
* Phosphoenolpyruvate => Pyruvate. ATP + Pyruvate <=> ADP + Phosphoenolpyruvate (R00200, EC 2.7.1.40). Catalysed by pyruvate kinase: pyk (H0O22_04100).
* Enzyme N6-(dihydrolipoyl)lysine <=> Enzyme N6-(lipoyl)lysine. Enzyme N6-(dihydrolipoyl)lysine + NAD+ <=> Enzyme N6-(lipoyl)lysine + NADH + H+ (R07618, EC 1.8.1.4). Catalysed by dihydrolipoyl dehydrogenase: lpdA (H0O22_06735).
* Acetate => Acetyl-CoA. ATP + Acetate + CoA <=> AMP + Diphosphate + Acetyl-CoA (R00235, EC 6.2.1.1). Catalysed by acetyl-CoA synthetase: acs (H0O22_02860).

The pathway described above: Glycolysis / Gluconeogenesis - Synechococcus sp. LTW-R
KEGG pathway sylt00010
Class: Metabolism > Carbohydrate metabolism

Glycolysis is the process of converting glucose into pyruvate and generating small amounts of ATP (energy) and NADH (reducing power). It is a central pathway that produces important precursor metabolites: six-carbon compounds of glucose-6P and fructose-6P and three-carbon compounds of glycerone-P, glyceraldehyde-3P, glycerate-3P, phosphoenolpyruvate, and pyruvate. Acetyl-CoA, another important precursor metabolite, is produced by oxidative decarboxylation of pyruvate. When the enzyme genes of this pathway are examined in completely sequenced genomes, the reaction steps of three-carbon compounds from glycerone-P to pyruvate form a conserved core module, which is found in almost all organisms and which sometimes contains operon structures in bacterial genomes. Gluconeogenesis is a synthesis pathway of glucose from noncarbohydrate precursors. It is essentially a reversal of glycolysis with minor variations of alternative paths.
